Glutamate metabolism in Helicobacter pylori GAM80Ai
Subsystem of AGORA2 Helicobacter pylori GAM80Ai, a genome-scale metabolic model of Helicobacter pylori GAM80Ai, version 2.01. It holds 7 reactions and 8 genes.
Reactions are grouped by the subsystem they have in other AGORA2 strains.

- D-Glutamate ⇌ L-glutamate in the cytoplasm. glutamate racemase (EC 5.1.1.3), encoded by 1159054.3.819.peg.
- ATP + L-glutamate + H+ ⇌ ADP + L-Glutamyl 1-phosphate in the cytoplasm. ATP:L-glutamate 1-phosphotransferase, encoded by WP_001964562.1 or HMPREF1426_RS09780.
- ATP + L-glutamate + Ammonium → ADP + L-glutamine + H+ + phosphate in the cytoplasm. Glutamine Synthetase (EC 6.3.1.2), encoded by 1159054.3.117_18.peg.
- L-glutamate + H+ → 4-Aminobutanoate + CO2 in the cytoplasm. Glutamate Decarboxylase (EC 4.1.1.15), encoded by WP_001963105.1 or HMPREF1426_RS03215.
- L-glutamate + H2O + NADP+ ⇌ 2-Oxoglutarate + H+ + NADPH + Ammonium in the cytoplasm. glutamate dehydrogenase (NADP) (EC 1.4.1.4), encoded by 1159054.3.240_8.peg.
- 1-Pyrroline-5-carboxylate + 2 H2O + NAD+ → L-glutamate + H+ + NADH in the cytoplasm. 1-pyrroline-5-carboxylate dehydrogenase (EC 1.5.1.12), encoded by HMPREF1426_RS04545.
- L-Glutamate 5-semialdehyde + H2O + NAD+ → L-glutamate + 2 H+ + NADH in the cytoplasm. 1-pyrroline-5-carboxylate dehydrogenase (EC 1.5.1.12), encoded by HMPREF1426_RS04545.

Genes: WP_001964562.1, HMPREF1426_RS09780, 1159054.3.117_18.peg, WP_001963105.1, HMPREF1426_RS03215, 1159054.3.240_8.peg, 1159054.3.819.peg, HMPREF1426_RS04545